AGORA2 Escherichia coli 1357: Transport, periplasmatic (part 3 of 6)
Organism: Escherichia coli 1357
1146 reactions.

reaction | equation | compartment | EC | gene rule | PMID
Crotonobetaine transport, periplasmatic | crotonobetaine [cytosol] => crotonobetaine [periplasm] | several | - | - | -
Cu2+ diffusion extracellular to periplasm | Cu2+ [extracellular space] <=> Cu2+ [periplasm] | several | - | - | -
Copper transport via ABC system, periplasmatic | ATP [cytosol] + Cu2+ [periplasm] + Water [cytosol] => ADP [cytosol] + Cu2+ [cytosol] + proton [cytosol] + hydrogenphosphate [cytosol] | several | - | - | -
Copper export via ATPase, periplasmatic | ATP [cytosol] + Cu2+ [cytosol] + Water [cytosol] => ADP [cytosol] + Cu2+ [periplasm] + proton [cytosol] + hydrogenphosphate [cytosol] | several | - | - | -
cerivastatin-M1-glucuronide diffusion extracellular to periplasm | cerivastatin-M1-glucuronide [extracellular space] <=> cerivastatin-M1-glucuronide [periplasm] | several | - | - | -
Glucuronate transport in via proton symport cerivastatin-M1-glucuronide, periplasmatic | cerivastatin-M1-glucuronide [periplasm] + proton [periplasm] => cerivastatin-M1-glucuronide [cytosol] + proton [cytosol] | several | - | - | -
cerivastatin-M23-glucuronide diffusion extracellular to periplasm | cerivastatin-M23-glucuronide [extracellular space] <=> cerivastatin-M23-glucuronide [periplasm] | several | - | - | -
Glucuronate transport in via proton symport cerivastatin-M23-glucuronide, periplasmatic | cerivastatin-M23-glucuronide [periplasm] + proton [periplasm] => cerivastatin-M23-glucuronide [cytosol] + proton [cytosol] | several | - | - | -
Cyanate diffusion extracellular to periplasm | Cyanate [extracellular space] <=> Cyanate [periplasm] | several | - | - | -
Cyanate transport via proton symport, periplasmatic | Cyanate [periplasm] + proton [periplasm] => Cyanate [cytosol] + proton [cytosol] | several | - | - | -
Cytidine diffusion extracellular to periplasm | Cytidine [extracellular space] <=> Cytidine [periplasm] | several | - | - | -
cytidine transport in via proton symport, periplasmatic | Cytidine [periplasm] + proton [periplasm] => Cytidine [cytosol] + proton [cytosol] | several | - | - | -
Cytidine Transport in via Sodium Symport, periplasmatic | Cytidine [periplasm] + Sodium [periplasm] => Cytidine [cytosol] + Sodium [cytosol] | several | - | - | -
Clonazepam diffusion extracellular to periplasm | Clonazepam [extracellular space] <=> Clonazepam [periplasm] | several | - | - | -
Deaminated Amiodarone Glucuronide (M14) diffusion extracellular to periplasm | Deaminated Amiodarone Glucuronide (M14) [extracellular space] <=> Deaminated Amiodarone Glucuronide (M14) [periplasm] | several | - | - | -
Glucuronate transport in via proton symport Deaminated Amiodarone Glucuronide (M14), periplasmatic | Deaminated Amiodarone Glucuronide (M14) [periplasm] + proton [periplasm] => Deaminated Amiodarone Glucuronide (M14) [cytosol] + proton [cytosol] | several | - | - | -
beta-glucuronidase reaction product export Deaminated Amiodarone (M5), periplasmatic | Deaminated Amiodarone (M5) [cytosol] => Deaminated Amiodarone (M5) [periplasm] | several | - | - | -
Deaminated Amiodarone (M5) diffusion extracellular to periplasm | Deaminated Amiodarone (M5) [extracellular space] <=> Deaminated Amiodarone (M5) [periplasm] | several | - | - | -
2-deoxyadenosine diffusion extracellular to periplasm | 2-deoxyadenosine [extracellular space] <=> 2-deoxyadenosine [periplasm] | several | - | - | -
deoxyadenosine transport in via proton symport reversible, periplasmatic | 2-deoxyadenosine [periplasm] + proton [periplasm] <=> 2-deoxyadenosine [cytosol] + proton [cytosol] | several | - | - | -
Diclofenac Acyl Glucuronide diffusion extracellular to periplasm | Diclofenac Acyl Glucuronide [extracellular space] <=> Diclofenac Acyl Glucuronide [periplasm] | several | - | - | -
Glucuronate transport in via proton symport Diclofenac Acyl Glucuronide, periplasmatic | Diclofenac Acyl Glucuronide [periplasm] + proton [periplasm] => Diclofenac Acyl Glucuronide [cytosol] + proton [cytosol] | several | - | - | -
beta-glucuronidase reaction product export Diclofenac, periplasmatic | Diclofenac [cytosol] => Diclofenac [periplasm] | several | - | - | -
Diclofenac diffusion extracellular to periplasm | Diclofenac [extracellular space] <=> Diclofenac [periplasm] | several | - | - | -
Deoxycytidine diffusion extracellular to periplasm | Deoxycytidine [extracellular space] <=> Deoxycytidine [periplasm] | several | - | - | -
deoxycytidine transport in via proton symport reversible, periplasmatic | Deoxycytidine [periplasm] + proton [periplasm] <=> Deoxycytidine [cytosol] + proton [cytosol] | several | - | - | -
Di-N-Desethylamiodarone Glucuronide Conjugate (DDEA_Glc)  diffusion extracellular to periplasm | Di-N-Desethylamiodarone Glucuronide Conjugate (DDEA_Glc) [extracellular space] <=> Di-N-Desethylamiodarone Glucuronide Conjugate (DDEA_Glc) [periplasm] | several | - | - | -
Glucuronate transport in via proton symport Di-N-Desethylamiodarone Glucuronide Conjugate (DDEA_Glc), periplasmatic | Di-N-Desethylamiodarone Glucuronide Conjugate (DDEA_Glc) [periplasm] + proton [periplasm] => Di-N-Desethylamiodarone Glucuronide Conjugate (DDEA_Glc) [cytosol] + proton [cytosol] | several | - | - | -
beta-glucuronidase reaction product export Di-N-Desethylamiodarone (DDEA), periplasmatic | Di-N-Desethylamiodarone (DDEA) [cytosol] => Di-N-Desethylamiodarone (DDEA) [periplasm] | several | - | - | -
Di-N-Desethylamiodarone (DDEA)  diffusion extracellular to periplasm | Di-N-Desethylamiodarone (DDEA) [extracellular space] <=> Di-N-Desethylamiodarone (DDEA) [periplasm] | several | - | - | -
Desmethylastemozole Glucuronide diffusion extracellular to periplasm | Desmethylastemozole Glucuronide [extracellular space] <=> Desmethylastemozole Glucuronide [periplasm] | several | - | - | -
Glucuronate transport in via proton symport Desmethylastemozole Glucuronide, periplasmatic | Desmethylastemozole Glucuronide [periplasm] + proton [periplasm] => Desmethylastemozole Glucuronide [cytosol] + proton [cytosol] | several | - | - | -
beta-glucuronidase reaction product export Desmethylastemizole, periplasmatic | Desmethylastemizole [cytosol] => Desmethylastemizole [periplasm] | several | - | - | -
Desmethylastemizole diffusion extracellular to periplasm | Desmethylastemizole [extracellular space] <=> Desmethylastemizole [periplasm] | several | - | - | -
Gemcitabine diffusion extracellular to periplasm | Gemcitabine [extracellular space] <=> Gemcitabine [periplasm] | several | - | - | -
Cytidine Deaminase (Gemcitabine), periplasmatic | Gemcitabine + Water + proton => 2,2-Difluorodeoxyuridine + Ammonium | periplasm | - | - | -
2,2-Difluorodeoxyuridine diffusion extracellular to periplasm | 2,2-Difluorodeoxyuridine [extracellular space] <=> 2,2-Difluorodeoxyuridine [periplasm] | several | - | - | -
Deoxyguanosine diffusion extracellular to periplasm | Deoxyguanosine [extracellular space] <=> Deoxyguanosine [periplasm] | several | - | - | -
deoxyguanosine transport in via proton symport, periplasmatic | Deoxyguanosine [periplasm] + proton [periplasm] => Deoxyguanosine [cytosol] + proton [cytosol] | several | - | - | -
5,6-Dihydro-5-fluorouracil diffusion extracellular to periplasm | 5,6-Dihydro-5-fluorouracil [extracellular space] <=> 5,6-Dihydro-5-fluorouracil [periplasm] | several | - | - | -
5,6-Dihydro 5-Fluoro Uracil Transport via Faciliated Diffusion, periplasmatic | 5,6-Dihydro-5-fluorouracil [periplasm] <=> 5,6-Dihydro-5-fluorouracil [cytosol] | several | - | - | -
2,3-dihydroxicinnamic acid diffusion extracellular to periplasm | 2,3-dihydroxicinnamic acid [extracellular space] <=> 2,3-dihydroxicinnamic acid [periplasm] | several | - | - | -
2,3-dihydroxicinnamic acid transport in via proton symport reversible, periplasmatic | 2,3-dihydroxicinnamic acid [periplasm] + proton [periplasm] <=> 2,3-dihydroxicinnamic acid [cytosol] + proton [cytosol] | several | - | - | -
3-(2,3-Dihydroxyphenyl)propanoate diffusion extracellular to periplasm | 3-(2,3-Dihydroxyphenyl)propanoate [extracellular space] <=> 3-(2,3-Dihydroxyphenyl)propanoate [periplasm] | several | - | - | -
3-(2,3-Dihydroxyphenyl)propanoate transport in via proton symport reversible, periplasmatic | 3-(2,3-Dihydroxyphenyl)propanoate [periplasm] + proton [periplasm] <=> 3-(2,3-Dihydroxyphenyl)propanoate [cytosol] + proton [cytosol] | several | - | - | -
Digoxin 16-Glucuronide diffusion extracellular to periplasm | Digoxin 16-Glucuronide [extracellular space] <=> Digoxin 16-Glucuronide [periplasm] | several | - | - | -
Glucuronate transport in via proton symport Digoxin 16-Glucuronide, periplasmatic | Digoxin 16-Glucuronide [periplasm] + proton [periplasm] => Digoxin 16-Glucuronide [cytosol] + proton [cytosol] | several | - | - | -
beta-glucuronidase reaction product export Digoxin, periplasmatic | Digoxin [cytosol] => Digoxin [periplasm] | several | - | - | -
Digoxin diffusion extracellular to periplasm | Digoxin [extracellular space] <=> Digoxin [periplasm] | several | - | - | -
Deoxyinosine diffusion extracellular to periplasm | Deoxyinosine [extracellular space] <=> Deoxyinosine [periplasm] | several | - | - | -
deoxyinosine transport in via proton symport, periplasmatic | Deoxyinosine [periplasm] + proton [periplasm] => Deoxyinosine [cytosol] + proton [cytosol] | several | - | - | -
Deleobuvir Glucuronide diffusion extracellular to periplasm | Deleobuvir Glucuronide [extracellular space] <=> Deleobuvir Glucuronide [periplasm] | several | - | - | -
Glucuronate transport in via proton symport Deleobuvir Glucuronide, periplasmatic | Deleobuvir Glucuronide [periplasm] + proton [periplasm] => Deleobuvir Glucuronide [cytosol] + proton [cytosol] | several | - | - | -
beta-glucuronidase reaction product export Deleobuvir, periplasmatic | Deleobuvir [cytosol] => Deleobuvir [periplasm] | several | - | - | -
Deleobuvir diffusion extracellular to periplasm | Deleobuvir [extracellular space] <=> Deleobuvir [periplasm] | several | - | - | -
Dimethylamine diffusion extracellular to periplasm | Dimethylamine [extracellular space] <=> Dimethylamine [periplasm] | several | - | - | -
Dimethylamine transport via proton symport, reversible, periplasmatic | Dimethylamine [periplasm] + proton [periplasm] <=> Dimethylamine [cytosol] + proton [cytosol] | several | - | - | -
Dimethyl sulfoxide diffusion extracellular to periplasm | Dimethyl sulfoxide [extracellular space] <=> Dimethyl sulfoxide [periplasm] | several | - | - | -
Dimethyl sulfide diffusion extracellular to periplasm | Dimethyl sulfide [extracellular space] <=> Dimethyl sulfide [periplasm] | several | - | - | -
beta-glucuronidase reaction product export 5-O-Desmethyl Donepezil, periplasmatic | 5-O-Desmethyl Donepezil [cytosol] => 5-O-Desmethyl Donepezil [periplasm] | several | - | - | -
5-O-Desmethyl Donepezil diffusion extracellular to periplasm | 5-O-Desmethyl Donepezil [extracellular space] <=> 5-O-Desmethyl Donepezil [periplasm] | several | - | - | -
beta-glucuronidase reaction product export 6-O-Desmethyldonepezil, periplasmatic | 6-O-Desmethyldonepezil [cytosol] => 6-O-Desmethyldonepezil [periplasm] | several | - | - | -
6-O-Desmethyldonepezil diffusion extracellular to periplasm | 6-O-Desmethyldonepezil [extracellular space] <=> 6-O-Desmethyldonepezil [periplasm] | several | - | - | -
Donepezil Metabolite M11 diffusion extracellular to periplasm | Donepezil Metabolite M11 [extracellular space] <=> Donepezil Metabolite M11 [periplasm] | several | - | - | -
Glucuronate transport in via proton symport Donepezil Metabolite M11, periplasmatic | Donepezil Metabolite M11 [periplasm] + proton [periplasm] => Donepezil Metabolite M11 [cytosol] + proton [cytosol] | several | - | - | -
Donepezil Metabolite M12 diffusion extracellular to periplasm | Donepezil Metabolite M12 [extracellular space] <=> Donepezil Metabolite M12 [periplasm] | several | - | - | -
Glucuronate transport in via proton symport Donepezil Metabolite M12, periplasmatic | Donepezil Metabolite M12 [periplasm] + proton [periplasm] => Donepezil Metabolite M12 [cytosol] + proton [cytosol] | several | - | - | -
Donepezil Metabolite M13 diffusion extracellular to periplasm | Donepezil Metabolite M13 [extracellular space] <=> Donepezil Metabolite M13 [periplasm] | several | - | - | -
Glucuronate transport in via proton symport Donepezil Metabolite M13, periplasmatic | Donepezil Metabolite M13 [periplasm] + proton [periplasm] => Donepezil Metabolite M13 [cytosol] + proton [cytosol] | several | - | - | -
Donepezil Metabolite M14 diffusion extracellular to periplasm | Donepezil Metabolite M14 [extracellular space] <=> Donepezil Metabolite M14 [periplasm] | several | - | - | -
Glucuronate transport in via proton symport Donepezil Metabolite M14, periplasmatic | Donepezil Metabolite M14 [periplasm] + proton [periplasm] => Donepezil Metabolite M14 [cytosol] + proton [cytosol] | several | - | - | -
beta-glucuronidase reaction product export Donepezil Metabolite M9, periplasmatic | Donepezil Metabolite M9 [cytosol] => Donepezil Metabolite M9 [periplasm] | several | - | - | -
Donepezil Metabolite M9 diffusion extracellular to periplasm | Donepezil Metabolite M9 [extracellular space] <=> Donepezil Metabolite M9 [periplasm] | several | - | - | -
Etravarine Dihydroxylated Glucuronide diffusion extracellular to periplasm | Etravarine Dihydroxylated Glucuronide [extracellular space] <=> Etravarine Dihydroxylated Glucuronide [periplasm] | several | - | - | -
Glucuronate transport in via proton symport Etravarine Dihydroxylated Glucuronide, periplasmatic | Etravarine Dihydroxylated Glucuronide [periplasm] + proton [periplasm] => Etravarine Dihydroxylated Glucuronide [cytosol] + proton [cytosol] | several | - | - | -
beta-glucuronidase reaction product export Etravarine Dihydroxylated (M4  M5  M6), periplasmatic | Etravarine Dihydroxylated (M4, M5, M6) [cytosol] => Etravarine Dihydroxylated (M4, M5, M6) [periplasm] | several | - | - | -
Etravarine Dihydroxylated (M4, M5, M6) diffusion extracellular to periplasm | Etravarine Dihydroxylated (M4, M5, M6) [extracellular space] <=> Etravarine Dihydroxylated (M4, M5, M6) [periplasm] | several | - | - | -
Dihydroxyvoriconazole Glucuronide diffusion extracellular to periplasm | Dihydroxyvoriconazole Glucuronide [extracellular space] <=> Dihydroxyvoriconazole Glucuronide [periplasm] | several | - | - | -
Glucuronate transport in via proton symport Dihydroxyvoriconazole Glucuronide, periplasmatic | Dihydroxyvoriconazole Glucuronide [periplasm] + proton [periplasm] => Dihydroxyvoriconazole Glucuronide [cytosol] + proton [cytosol] | several | - | - | -
beta-glucuronidase reaction product export Dihydroxyvoriconazole, periplasmatic | Dihydroxyvoriconazole [cytosol] => Dihydroxyvoriconazole [periplasm] | several | - | - | -
Dihydroxyvoriconazole diffusion extracellular to periplasm | Dihydroxyvoriconazole [extracellular space] <=> Dihydroxyvoriconazole [periplasm] | several | - | - | -
2-deoxy-D-ribose diffusion extracellular to periplasm | 2-deoxy-D-ribose [extracellular space] <=> 2-deoxy-D-ribose [periplasm] | several | - | - | -
Deoxyribose transport via ABC system, periplasmatic | ATP [cytosol] + 2-deoxy-D-ribose [periplasm] + Water [cytosol] => ADP [cytosol] + 2-deoxy-D-ribose [cytosol] + proton [cytosol] + hydrogenphosphate [cytosol] | several | - | - | -
Deoxyuridine diffusion extracellular to periplasm | Deoxyuridine [extracellular space] <=> Deoxyuridine [periplasm] | several | - | - | -
deoxyuridine transport in via proton symport, periplasmatic | Deoxyuridine [periplasm] + proton [periplasm] => Deoxyuridine [cytosol] + proton [cytosol] | several | - | - | -
Dextrorphan O-Glucuronide diffusion extracellular to periplasm | Dextrorphan O-Glucuronide [extracellular space] <=> Dextrorphan O-Glucuronide [periplasm] | several | - | - | -
Glucuronate transport in via proton symport Dextrorphan O-Glucuronide, periplasmatic | Dextrorphan O-Glucuronide [periplasm] + proton [periplasm] => Dextrorphan O-Glucuronide [cytosol] + proton [cytosol] | several | - | - | -
beta-glucuronidase reaction product export Dextrorphan, periplasmatic | Dextrorphan [cytosol] => Dextrorphan [periplasm] | several | - | - | -
Dextrorphan diffusion extracellular to periplasm | Dextrorphan [extracellular space] <=> Dextrorphan [periplasm] | several | - | - | -
Efavirenz Glucuronide diffusion extracellular to periplasm | Efavirenz Glucuronide [extracellular space] <=> Efavirenz Glucuronide [periplasm] | several | - | - | -
Glucuronate transport in via proton symport Efavirenz Glucuronide, periplasmatic | Efavirenz Glucuronide [periplasm] + proton [periplasm] => Efavirenz Glucuronide [cytosol] + proton [cytosol] | several | - | - | -
beta-glucuronidase reaction product export Efavirenz, periplasmatic | Efavirenz [cytosol] => Efavirenz [periplasm] | several | - | - | -
Efavirenz diffusion extracellular to periplasm | Efavirenz [extracellular space] <=> Efavirenz [periplasm] | several | - | - | -
Eltrombopag Glucuronide (M2) diffusion extracellular to periplasm | Eltrombopag Glucuronide (M2) [extracellular space] <=> Eltrombopag Glucuronide (M2) [periplasm] | several | - | - | -
Glucuronate transport in via proton symport Eltrombopag Glucuronide (M2), periplasmatic | Eltrombopag Glucuronide (M2) [periplasm] + proton [periplasm] => Eltrombopag Glucuronide (M2) [cytosol] + proton [cytosol] | several | - | - | -
Eltrombopag M3 (Glucuronide Conjugate) diffusion extracellular to periplasm | Eltrombopag M3 (Glucuronide Conjugate) [extracellular space] <=> Eltrombopag M3 (Glucuronide Conjugate) [periplasm] | several | - | - | -
Glucuronate transport in via proton symport Eltrombopag M3 (Glucuronide Conjugate), periplasmatic | Eltrombopag M3 (Glucuronide Conjugate) [periplasm] + proton [periplasm] => Eltrombopag M3 (Glucuronide Conjugate) [cytosol] + proton [cytosol] | several | - | - | -
Eltrombopag M4 (Glucuronide Conjugate) diffusion extracellular to periplasm | Eltrombopag M4 (Glucuronide Conjugate) [extracellular space] <=> Eltrombopag M4 (Glucuronide Conjugate) [periplasm] | several | - | - | -
Glucuronate transport in via proton symport Eltrombopag M4 (Glucuronide Conjugate), periplasmatic | Eltrombopag M4 (Glucuronide Conjugate) [periplasm] + proton [periplasm] => Eltrombopag M4 (Glucuronide Conjugate) [cytosol] + proton [cytosol] | several | - | - | -
beta-glucuronidase reaction product export Eltrombopag, periplasmatic | Eltrombopag [cytosol] => Eltrombopag [periplasm] | several | - | - | -
Eltrombopag diffusion extracellular to periplasm | Eltrombopag [extracellular space] <=> Eltrombopag [periplasm] | several | - | - | -
17beta-estradiol 3-glucosiduronic acid diffusion extracellular to periplasm | 17beta-estradiol 3-glucosiduronic acid [extracellular space] <=> 17beta-estradiol 3-glucosiduronic acid [periplasm] | several | - | - | -
Glucuronate transport in via proton symport estradiol-17-glucuronide, periplasmatic | 17beta-estradiol 3-glucosiduronic acid [periplasm] + proton [periplasm] => 17beta-estradiol 3-glucosiduronic acid [cytosol] + proton [cytosol] | several | - | - | -
beta-glucuronidase reaction product export estradiol, periplasmatic | Estradiol c [cytosol] => Estradiol c [periplasm] | several | - | - | -
estradiol diffusion extracellular to periplasm | Estradiol c [extracellular space] <=> Estradiol c [periplasm] | several | - | - | -
16-Glucuronide-estriol diffusion extracellular to periplasm | 16-Glucuronide-estriol [extracellular space] <=> 16-Glucuronide-estriol [periplasm] | several | - | - | -
Glucuronate transport in via proton symport estriol-16-glucuronide, periplasmatic | 16-Glucuronide-estriol [periplasm] + proton [periplasm] => 16-Glucuronide-estriol [cytosol] + proton [cytosol] | several | - | - | -
beta-glucuronidase reaction product export estriol, periplasmatic | Estriol c [cytosol] => Estriol c [periplasm] | several | - | - | -
estriol diffusion extracellular to periplasm | Estriol c [extracellular space] <=> Estriol c [periplasm] | several | - | - | -
estrone 3-glucosiduronic acid diffusion extracellular to periplasm | estrone 3-glucosiduronic acid [extracellular space] <=> estrone 3-glucosiduronic acid [periplasm] | several | - | - | -
Glucuronate transport in via proton symport Estrone-3-glucuronide, periplasmatic | estrone 3-glucosiduronic acid [periplasm] + proton [periplasm] => estrone 3-glucosiduronic acid [cytosol] + proton [cytosol] | several | - | - | -
estrone diffusion extracellular to periplasm | Estrone cytosol [extracellular space] <=> Estrone cytosol [periplasm] | several | - | - | -
beta-glucuronidase reaction product export estrone, periplasmatic | Estrone cytosol [cytosol] => Estrone cytosol [periplasm] | several | - | - | -
etha[c] diffusion extracellular to periplasm | Ethanolamine [extracellular space] <=> Ethanolamine [periplasm] | several | - | - | -
Ethanolamine transport in via proton symport, periplasmatic | Ethanolamine [periplasm] + proton [periplasm] => Ethanolamine [cytosol] + proton [cytosol] | several | - | - | -
ethanesulfonate diffusion extracellular to periplasm | ethanesulfonate [extracellular space] <=> ethanesulfonate [periplasm] | several | - | - | -
ethanesulfonate transport via ABC system, periplasmatic | ATP [cytosol] + ethanesulfonate [periplasm] + Water [cytosol] => ADP [cytosol] + ethanesulfonate [cytosol] + proton [cytosol] + hydrogenphosphate [cytosol] | several | - | - | -
ethanol diffusion extracellular to periplasm | Ethanol [extracellular space] <=> Ethanol [periplasm] | several | - | - | -
ethanol reversible transport via proton symport, periplasmatic | Ethanol [periplasm] + proton [periplasm] <=> Ethanol [cytosol] + proton [cytosol] | several | - | - | -
Ezetimibe Glucuronide diffusion extracellular to periplasm | Ezetimibe Glucuronide [extracellular space] <=> Ezetimibe Glucuronide [periplasm] | several | - | - | -
Glucuronate transport in via proton symport Ezetimibe Glucuronide, periplasmatic | Ezetimibe Glucuronide [periplasm] + proton [periplasm] => Ezetimibe Glucuronide [cytosol] + proton [cytosol] | several | - | - | -
beta-glucuronidase reaction product export Ezetimibe, periplasmatic | Ezetimibe [cytosol] => Ezetimibe [periplasm] | several | - | - | -
Ezetimibe diffusion extracellular to periplasm | Ezetimibe [extracellular space] <=> Ezetimibe [periplasm] | several | - | - | -
formaldehyde diffusion extracellular to periplasm | formaldehyde [extracellular space] <=> formaldehyde [periplasm] | several | - | - | -
Free Diffusion, periplasmatic | formaldehyde [periplasm] <=> formaldehyde [cytosol] | several | - | - | -
5-Fluorocytosine diffusion extracellular to periplasm | 5-Fluorocytosine [extracellular space] <=> 5-Fluorocytosine [periplasm] | several | - | - | -
5-fluorocytosine transport via Faciliated Diffusion, periplasmatic | 5-Fluorocytosine [periplasm] <=> 5-Fluorocytosine [cytosol] | several | - | - | -
Fe2+ diffusion extracellular to periplasm | Fe2+ [extracellular space] <=> Fe2+ [periplasm] | several | - | - | -
iron (II) transport via ABC system, periplasmatic | ATP [cytosol] + Fe2+ [periplasm] + Water [cytosol] => ADP [cytosol] + Fe2+ [cytosol] + proton [cytosol] + hydrogenphosphate [cytosol] | several | - | - | -
Fe3+ diffusion extracellular to periplasm | Fe3+ [extracellular space] <=> Fe3+ [periplasm] | several | - | - | -
iron (III) transport via ABC system, periplasmatic | ATP [cytosol] + Fe3+ [periplasm] + Water [cytosol] => ADP [cytosol] + Fe3+ [cytosol] + proton [cytosol] + hydrogenphosphate [cytosol] | several | 3.6.3.30 | - | -
iron III transport, periplasmatic | Fe3+ [periplasm] => Fe3+ [cytosol] | several | - | - | -
Ferrichrome diffusion extracellular to periplasm | Ferrichrome [extracellular space] <=> Ferrichrome [periplasm] | several | - | - | -
Ferrichrome transport via ABC module, periplasmatic | ATP [cytosol] + Ferrichrome [periplasm] + Water [cytosol] => ADP [cytosol] + Ferrichrome [cytosol] + proton [cytosol] + hydrogenphosphate [cytosol] | several | 3.6.3.34 | - | -
Folate secretion, periplasmatic | Folate [cytosol] => Folate [periplasm] | several | - | - | -
Folate diffusion extracellular to periplasm | Folate [extracellular space] <=> Folate [periplasm] | several | - | - | -
Formate diffusion extracellular to periplasm | Formate [extracellular space] <=> Formate [periplasm] | several | - | - | -
formate transport in via proton symport, periplasmatic | Formate [periplasm] + proton [periplasm] <=> Formate [cytosol] + proton [cytosol] | several | - | - | -
D-Fructuronate diffusion extracellular to periplasm | D-Fructuronate [extracellular space] <=> D-Fructuronate [periplasm] | several | - | - | -
D-fructuronate transport via proton symport, reversible, periplasmatic | D-Fructuronate [periplasm] + proton [periplasm] <=> D-Fructuronate [cytosol] + proton [cytosol] | several | - | - | -
D-Fructose diffusion extracellular to periplasm | D-Fructose [extracellular space] <=> D-Fructose [periplasm] | several | - | - | -
D-fructose transport via PEP:Pyr PTS, periplasmatic | D-Fructose [periplasm] + Phosphoenolpyruvate [cytosol] => D-Fructose 1-phosphate [cytosol] + Pyruvate [cytosol] | several | - | - | -
L-Fucose 1-phosphate diffusion extracellular to periplasm | L-Fucose 1-phosphate [extracellular space] <=> L-Fucose 1-phosphate [periplasm] | several | - | - | -
Fucose 1-phosphate transport via phosphate antiport, periplasmatic | L-Fucose 1-phosphate [periplasm] + 2 hydrogenphosphate [cytosol] <=> L-Fucose 1-phosphate [cytosol] + 2 hydrogenphosphate [periplasm] | several | - | - | -
Fumarate diffusion extracellular to periplasm | Fumarate [extracellular space] <=> Fumarate [periplasm] | several | - | - | -
Fumarate transport via proton symport (2 H), periplasmatic | Fumarate [periplasm] + 2 proton [periplasm] => Fumarate [cytosol] + 2 proton [cytosol] | several | - | - | -
Fumarate transport via diffusion, periplasmatic | Fumarate [cytosol] <=> Fumarate [periplasm] | several | - | - | -
fumarate irreversible transport via symport, periplasmatic | Fumarate [periplasm] + proton [periplasm] => Fumarate [cytosol] + proton [cytosol] | several | - | - | -
fluvstatin-glucuronide diffusion extracellular to periplasm | fluvstatin-glucuronide [extracellular space] <=> fluvstatin-glucuronide [periplasm] | several | - | - | -
Glucuronate transport in via proton symport fluvstatin-glucuronide, periplasmatic | fluvstatin-glucuronide [periplasm] + proton [periplasm] => fluvstatin-glucuronide [cytosol] + proton [cytosol] | several | - | - | -
des-isopropyl-dihydro-fluvastatin-tetranor-glucuronide diffusion extracellular to periplasm | des-isopropyl-dihydro-fluvastatin-tetranor-glucuronide [extracellular space] <=> des-isopropyl-dihydro-fluvastatin-tetranor-glucuronide [periplasm] | several | - | - | -
Glucuronate transport in via proton symport des-isopropyl-dihydro-fluvastatin-tetranor-glucuronide, periplasmatic | des-isopropyl-dihydro-fluvastatin-tetranor-glucuronide [periplasm] + proton [periplasm] => des-isopropyl-dihydro-fluvastatin-tetranor-glucuronide [cytosol] + proton [cytosol] | several | - | - | -
beta-glucuronidase reaction product export des-isopropyl-dihydro-fluvastatin-tetranor, periplasmatic | des-isopropyl-dihydro-fluvastatin-tetranor [cytosol] => des-isopropyl-dihydro-fluvastatin-tetranor [periplasm] | several | - | - | -
des-isopropyl-dihydro-fluvastatin-tetranor diffusion extracellular to periplasm | des-isopropyl-dihydro-fluvastatin-tetranor [extracellular space] <=> des-isopropyl-dihydro-fluvastatin-tetranor [periplasm] | several | - | - | -
beta-glucuronidase reaction product export fluvastatin, periplasmatic | fluvastatin [cytosol] => fluvastatin [periplasm] | several | - | - | -
fluvastatin diffusion extracellular to periplasm | fluvastatin [extracellular space] <=> fluvastatin [periplasm] | several | - | - | -
D-Glucose 6-phosphate diffusion extracellular to periplasm | D-Glucose 6-phosphate [extracellular space] <=> D-Glucose 6-phosphate [periplasm] | several | - | - | -
Glucose-6-phosphate transport via phosphate antiport, periplasmatic | D-Glucose 6-phosphate [periplasm] + 2 hydrogenphosphate [cytosol] => D-Glucose 6-phosphate [cytosol] + 2 hydrogenphosphate [periplasm] | several | - | - | -
D-Galactonate diffusion extracellular to periplasm | D-Galactonate [extracellular space] <=> D-Galactonate [periplasm] | several | - | - | -
D-galactonate transport via proton symport, reversible, periplasmatic | D-Galactonate [periplasm] + proton [periplasm] <=> D-Galactonate [cytosol] + proton [cytosol] | several | - | - | -
D-Galactarate diffusion extracellular to periplasm | D-Galactarate [extracellular space] <=> D-Galactarate [periplasm] | several | - | - | -
galactarate transport in via proton symport, periplasmatic | D-Galactarate [periplasm] + proton [periplasm] <=> D-Galactarate [cytosol] + proton [cytosol] | several | - | - | -
galactitol diffusion extracellular to periplasm | galactitol [extracellular space] <=> galactitol [periplasm] | several | - | - | -
Galactitol transport via PEP:Pyr PTS, periplasmatic | galactitol [periplasm] + Phosphoenolpyruvate [cytosol] => Galactitol 1-phosphate [cytosol] + Pyruvate [cytosol] | several | - | - | -
galacturonate transport in via proton symport, periplasmatic | D-Galacturonate [cytosol] + proton [cytosol] <=> D-Galacturonate [periplasm] + proton [periplasm] | several | - | - | -
D-Galacturonate diffusion extracellular to periplasm | D-Galacturonate [extracellular space] <=> D-Galacturonate [periplasm] | several | - | - | -
D-Galactose diffusion extracellular to periplasm | D-Galactose [extracellular space] <=> D-Galactose [periplasm] | several | - | - | -
D-galactose transport via ABC system, periplasmatic | ATP [cytosol] + D-Galactose [periplasm] + Water [cytosol] => ADP [cytosol] + D-Galactose [cytosol] + proton [cytosol] + hydrogenphosphate [cytosol] | several | 3.6.3.17 | - | -
Galactose Transport (Uniport), periplasmatic | D-Galactose [periplasm] <=> D-Galactose [cytosol] | several | - | - | -
D-Galactose Transport via Proton Symport, periplasmatic | D-Galactose [periplasm] + 2 proton [periplasm] => D-Galactose [cytosol] + 2 proton [cytosol] | several | - | - | -
D-Glucosamine diffusion extracellular to periplasm | D-Glucosamine [extracellular space] <=> D-Glucosamine [periplasm] | several | - | - | -
D-glucosamine transport via PEP:Pyr PTS, periplasmatic | D-Glucosamine [periplasm] + Phosphoenolpyruvate [cytosol] => D-Glucosamine 6-phosphate [cytosol] + Pyruvate [cytosol] | several | - | - | -
gamma-butyrobetaine transport, periplasmatic | gamma-butyrobetaine [cytosol] => gamma-butyrobetaine [periplasm] | several | - | - | -
glucuronide-conjugate of 3-methoxy-acetaminophen diffusion extracellular to periplasm | glucuronide-conjugate of 3-methoxy-acetaminophen [extracellular space] <=> glucuronide-conjugate of 3-methoxy-acetaminophen [periplasm] | several | - | - | -
Glucuronate transport in via proton symport glucuronide-conjugate of 3-methoxy-acetaminophen, periplasmatic | glucuronide-conjugate of 3-methoxy-acetaminophen [periplasm] + proton [periplasm] => glucuronide-conjugate of 3-methoxy-acetaminophen [cytosol] + proton [cytosol] | several | - | - | -
D-gluconate diffusion extracellular to periplasm | D-gluconate [extracellular space] <=> D-gluconate [periplasm] | several | - | - | -
D-gluconate transport via proton symport, reversible, periplasmatic | D-gluconate [periplasm] + proton [periplasm] <=> D-gluconate [cytosol] + proton [cytosol] | several | - | - | -
D-glucarate(2-) diffusion extracellular to periplasm | D-glucarate(2-) [extracellular space] <=> D-glucarate(2-) [periplasm] | several | - | - | -
glucarate transport in via proton symport, periplasmatic | D-glucarate(2-) [periplasm] + proton [periplasm] <=> D-glucarate(2-) [cytosol] + proton [cytosol] | several | - | - | -
D-glucuronate diffusion extracellular to periplasm | D-glucuronate [extracellular space] <=> D-glucuronate [periplasm] | several | - | - | -
glucuronate transport in via proton symport, periplasmatic | D-glucuronate [periplasm] + proton [periplasm] <=> D-glucuronate [cytosol] + proton [cytosol] | several | - | - | -
D-glucose diffusion extracellular to periplasm | D-glucose [extracellular space] <=> D-glucose [periplasm] | several | - | - | -
D-glucose transport via ABC system, periplasmatic | ATP [cytosol] + D-glucose [periplasm] + Water [cytosol] => ADP [cytosol] + D-glucose [cytosol] + proton [cytosol] + hydrogenphosphate [cytosol] | several | 3.6.3.17 | - | -
D-glucose transport via PEP:Pyr PTS, periplasmatic | D-glucose [periplasm] + Phosphoenolpyruvate [cytosol] => D-Glucose 6-phosphate [cytosol] + Pyruvate [cytosol] | several | - | - | -
L-glutamine diffusion extracellular to periplasm | L-glutamine [extracellular space] <=> L-glutamine [periplasm] | several | - | - | -
L-glutamine transport via ABC system, periplasmatic | ATP [cytosol] + L-glutamine [periplasm] + Water [cytosol] => ADP [cytosol] + L-glutamine [cytosol] + proton [cytosol] + hydrogenphosphate [cytosol] | several | 3.6.3.21 | - | -
L-glutamine reversible transport via proton symport, periplasmatic | L-glutamine [periplasm] + proton [periplasm] <=> L-glutamine [cytosol] + proton [cytosol] | several | - | - | -
Galantamine Glucuronide diffusion extracellular to periplasm | Galantamine Glucuronide [extracellular space] <=> Galantamine Glucuronide [periplasm] | several | - | - | -
Glucuronate transport in via proton symport Galantamine Glucuronide, periplasmatic | Galantamine Glucuronide [periplasm] + proton [periplasm] => Galantamine Glucuronide [cytosol] + proton [cytosol] | several | - | - | -
beta-glucuronidase reaction product export Galantamine, periplasmatic | Galantamine [cytosol] => Galantamine [periplasm] | several | - | - | -
Galantamine diffusion extracellular to periplasm | Galantamine [extracellular space] <=> Galantamine [periplasm] | several | - | - | -
L-glutamate diffusion extracellular to periplasm | L-glutamate [extracellular space] <=> L-glutamate [periplasm] | several | - | - | -
L-glutamate transport via ABC system, periplasmatic | ATP [cytosol] + L-glutamate [periplasm] + Water [cytosol] => ADP [cytosol] + L-glutamate [cytosol] + proton [cytosol] + hydrogenphosphate [cytosol] | several | 3.6.3.21 | - | -
L-glutamate transport in via proton symport, periplasmatic | L-glutamate [periplasm] + proton [periplasm] => L-glutamate [cytosol] + proton [cytosol] | several | - | - | -
Major Facilitator (Mfs) Tcdb:2.A.18.6.3, periplasmatic | L-glutamate [periplasm] + Sodium [periplasm] => L-glutamate [cytosol] + Sodium [cytosol] | several | - | - | -
Glycyl-L-asparagine diffusion extracellular to periplasm | Glycyl-L-asparagine [extracellular space] <=> Glycyl-L-asparagine [periplasm] | several | - | - | -
Glycyl-L-asparagine transport via ABC system, periplasmatic | ATP [cytosol] + Glycyl-L-asparagine [periplasm] + Water [cytosol] => ADP [cytosol] + Glycyl-L-asparagine [cytosol] + proton [cytosol] + hydrogenphosphate [cytosol] | several | - | - | -